868129.3 (emmamglass/bacterialvaginosis_interactions): Monoterpenoid biosynthesis
Organism: Prevotella bivia DSM 20514
3 reactions and 1 gene.
The model file names no subsystems; reactions are grouped by the subsystem or pathway that their identifiers have in BiGG, VMH, KEGG or MetaCyc, so a group may be only a fragment of its pathway.

1. (-)-Limonene,NADPH:oxygen oxidoreductase (6-hydroxylating) (rxn01786_c), EC 1.14.13.48
   Limonene + NADPH + O2 + H+ -> (-)-trans-Carveol + H2O + NADP  (cytosol)
   Genes: ag:AAC25032

2. Carveol Dehydrogenase (rxn19263_c), EC 1.1.1.243
   NADP + (-)-trans-Carveol <-> Carvol + NADPH + H+  (cytosol)
   Genes: ag:AAC25032

3. (-)-Limonene,NADPH:oxygen oxidoreductase (7-hydroxylating) (rxn01788_c), EC 1.14.13.49
   NADPH + O2 + H+ + Limonene -> Perillyl alcohol + H2O + NADP  (cytosol)
   Genes: ag:AAC25032